v4.1.2 (JBiaggi/GECKO): Carbon metabolism (part 2 of 2)
Organism: Yarrowia lipolytica
214 reactions and 98 genes.

- 0.0230039 prot_Q6C859 + L-serine + THF -> 5,10-methylenetetrahydrofolate + H2O + L-glycine in the cytoplasm. glycine hydroxymethyltransferase (EC 2.1.2.1), encoded by YALI0D22484g. PMID 8852837.
- 5.27524 prot_Q6CG63 + 5,10-methylenetetrahydrofolate + 2 H+ + NADPH -> 5-methyltetrahydrofolate + NADP(+) in the cytoplasm. 5,10-methylenetetrahydrofolate reductase (NADPH) (EC 1.5.1.20), encoded by YALI0B00572g. PMID 21623372. Reaction included due to orthology and bidirectional BLAST with S. cerevisiae gene, added by getModelFromHomology
- 0.190435 prot_Q6C4Y7 + D-glucose 6-phosphate + NADP(+) -> 6-O-phosphono-D-glucono-1,5-lactone + H+ + NADPH in the cytoplasm. glucose 6-phosphate dehydrogenase (EC 1.1.1.49), encoded by YALI0E22649g. PMID 2269430. Reaction included due to orthology and bidirectional BLAST with S. cerevisiae gene, added by getModelFromHomology
- 0.00282047 prot_Q6CBG4 + 6-O-phosphono-D-glucono-1,5-lactone + H2O -> 6-phospho-D-gluconate + H+ in the cytoplasm. 6-phosphogluconolactonase (EC 3.1.1.31), encoded by YALI0C19085g. PMID 14454532.
- 0.203908 prot_Q6CEH4 + 6-phospho-D-gluconate + NADP(+) -> CO2 + D-ribulose 5-phosphate + NADPH in the cytoplasm. phosphogluconate dehydrogenase (EC 1.1.1.44), encoded by YALI0B15598g. PMID 24626. Reaction included due to orthology and bidirectional BLAST with S. cerevisiae gene, added by getModelFromHomology
- 0.000182379 prot_Q6CFH4 + D-ribulose 5-phosphate -> ribose-5-phosphate in the cytoplasm. ribose-5-phosphate isomerase (EC 5.3.1.6), encoded by YALI0B06941g. PMID 9763699. Reaction included due to bidirectional BLAST with S. cerevisiae gene, added by getModelFromHomology
- 0.931559 prot_Q6C3T1 + 1.07584 prot_Q6CG51 + ATP + ribose-5-phosphate -> AMP + H+ + PRPP in the cytoplasm. phosphoribosylpyrophosphate synthetase (EC 2.7.6.1), encoded by YALI0E32351g and YALI0B00836g. PMID 10212224. Reaction included due to orthology and bidirectional BLAST with S. cerevisiae gene, added by getModelFromHomology, manual curated grRules
- 15.0812 prot_Q6C0G0 + 22.7008 prot_Q6CER7 + ATP + ribose-5-phosphate -> AMP + H+ + PRPP in the cytoplasm. phosphoribosylpyrophosphate synthetase (EC 2.7.6.1), encoded by YALI0F25047g and YALI0B13552g. PMID 10212224. Reaction included due to orthology and bidirectional BLAST with S. cerevisiae gene, added by getModelFromHomology, manual curated grRules
- 0.000138643 prot_Q6CFH4 + ribose-5-phosphate -> D-ribulose 5-phosphate in the cytoplasm. ribose-5-phosphate isomerase (reversible) (EC 5.3.1.6), encoded by YALI0B06941g. PMID 9763699. Reaction included due to bidirectional BLAST with S. cerevisiae gene, added by getModelFromHomology
- 0.00581261 prot_Q6CC71 + D-ribulose 5-phosphate -> D-xylulose 5-phosphate in the cytoplasm. ribulose 5-phosphate 3-epimerase (EC 5.1.3.1), encoded by YALI0C11880g. PMID 9032985. Reaction included due to orthology and bidirectional BLAST with S. cerevisiae gene, added by getModelFromHomology
- 0.00581261 prot_Q6CC71 + D-xylulose 5-phosphate -> D-ribulose 5-phosphate in the cytoplasm. ribulose 5-phosphate 3-epimerase (reversible) (EC 5.1.3.1), encoded by YALI0C11880g. PMID 9032985. Reaction included due to orthology and bidirectional BLAST with S. cerevisiae gene, added by getModelFromHomology
- 0.217334 prot_Q6C6T4 + D-xylulose 5-phosphate + ribose-5-phosphate -> glyceraldehyde 3-phosphate + sedoheptulose 7-phosphate in the cytoplasm. transketolase 1 (EC 2.2.1.1), encoded by YALI0E06479g. PMID 8268320. Reaction included due to orthology and bidirectional BLAST with S. cerevisiae gene, added by getModelFromHomology
- 0.77654 prot_Q6C4K5 + dihydroxyacetone phosphate + glyceraldehyde 3-phosphate -> D-fructose 1,6-bisphosphate in the cytoplasm. fructose-bisphosphate aldolase (reversible) (EC 4.1.2.13), encoded by YALI0E26004g. PMID 8435847. Reaction included due to orthology and bidirectional BLAST with S. cerevisiae gene, added by getModelFromHomology
- 0.0480844 prot_Q6CGV1 + D-fructose 1,6-bisphosphate + H2O -> D-fructose 6-phosphate + phosphate in the cytoplasm. fructose-bisphosphatase (EC 3.1.3.11), encoded by YALI0A15972g. Reaction included due to orthology and bidirectional BLAST with S. cerevisiae gene, added by getModelFromHomology
- 0.0264714 prot_Q6C2I1 + D-fructose 6-phosphate -> D-glucose 6-phosphate in the cytoplasm. glucose-6-phosphate isomerase (reversible) (EC 5.3.1.9), encoded by YALI0F07711g. PMID 8435847. Reaction included due to orthology and bidirectional BLAST with S. cerevisiae gene, added by getModelFromHomology
- 0.00622293 prot_Q6C2I1 + D-glucose 6-phosphate -> D-fructose 6-phosphate in the cytoplasm. glucose-6-phosphate isomerase (EC 5.3.1.9), encoded by YALI0F07711g. PMID 8435847. Reaction included due to orthology and bidirectional BLAST with S. cerevisiae gene, added by getModelFromHomology
- 0.0807291 prot_P59680 + ATP + D-fructose 6-phosphate -> ADP + D-fructose 1,6-bisphosphate + H+ in the cytoplasm. phosphofructokinase (EC 2.7.1.11), encoded by YALI0D16357g and YALI0D16357g. PMID 3007939. Reaction included due to bidirectional BLAST with S. cerevisiae gene, added by getModelFromHomology
- 0.172102 prot_Q6C4K5 + D-fructose 1,6-bisphosphate -> dihydroxyacetone phosphate + glyceraldehyde 3-phosphate in the cytoplasm. fructose-bisphosphate aldolase (EC 4.1.2.13), encoded by YALI0E26004g. PMID 8435847. Reaction included due to orthology and bidirectional BLAST with S. cerevisiae gene, added by getModelFromHomology
- 5550.28 prot_Q6C4K5 + D-glyceraldehyde + dihydroxyacetone phosphate -> D-fructose 1-phosphate in the cytoplasm. D-fructose 1-phosphate D-glyceraldehyde-3-phosphate-lyase (reversible) (EC 4.1.2.13), encoded by YALI0E26004g. Reaction included due to orthology and bidirectional BLAST with S. cerevisiae gene, added by getModelFromHomology
- 1.82575 prot_Q6C4K5 + D-fructose 1-phosphate -> D-glyceraldehyde + dihydroxyacetone phosphate in the cytoplasm. D-fructose 1-phosphate D-glyceraldehyde-3-phosphate-lyase (EC 4.1.2.13), encoded by YALI0E26004g. Reaction included due to orthology and bidirectional BLAST with S. cerevisiae gene, added by getModelFromHomology
- 5550.28 prot_Q6C4K5 + D-erythrose 4-phosphate + dihydroxyacetone phosphate -> sedoheptulose 1,7-bisphosphate in the cytoplasm. sedoheptulose 1,7-bisphosphate D-glyceraldehyde-3-phosphate-lyase (reversible) (EC 4.1.2.13), encoded by YALI0E26004g. Reaction included due to orthology and bidirectional BLAST with S. cerevisiae gene, added by getModelFromHomology
- 3700.19 prot_Q6C4K5 + sedoheptulose 1,7-bisphosphate -> D-erythrose 4-phosphate + dihydroxyacetone phosphate in the cytoplasm. sedoheptulose 1,7-bisphosphate D-glyceraldehyde-3-phosphate-lyase (EC 4.1.2.13), encoded by YALI0E26004g. Reaction included due to orthology and bidirectional BLAST with S. cerevisiae gene, added by getModelFromHomology
- 0.433273 prot_Q6C1K2 + D-erythrose 4-phosphate + D-fructose 6-phosphate -> glyceraldehyde 3-phosphate + sedoheptulose 7-phosphate in the cytoplasm. transaldolase (reversible) (EC 2.2.1.2), encoded by YALI0F15587g. PMID 8300619. Reaction included due to orthology and bidirectional BLAST with S. cerevisiae gene, added by getModelFromHomology
- 0.0717321 prot_Q6CCU7 + glyceraldehyde 3-phosphate + NAD + phosphate -> 1,3-bisphospho-D-glycerate + H+ + NADH in the cytoplasm. glyceraldehyde-3-phosphate dehydrogenase (EC 1.2.1.12), encoded by YALI0C06369g. PMID 3905788. Reaction included due to orthology and bidirectional BLAST with S. cerevisiae gene, added by getModelFromHomology
- 0.0144439 prot_Q6CFX7 + 1,3-bisphospho-D-glycerate -> 2,3-bisphospho-D-glyceric acid + H+ in the cytoplasm. diphosphoglyceromutase (EC 5.4.2.11), encoded by YALI0B02728g. PMID 6313356. Reaction included due to orthology and bidirectional BLAST with S. cerevisiae gene, added by getModelFromHomology
- 0.0144439 prot_Q6CFX7 + 2,3-bisphospho-D-glyceric acid + H+ -> 1,3-bisphospho-D-glycerate in the cytoplasm. diphosphoglyceromutase (reversible) (EC 5.4.2.11), encoded by YALI0B02728g. PMID 6313356. Reaction included due to orthology and bidirectional BLAST with S. cerevisiae gene, added by getModelFromHomology
- 0.135186 prot_Q6CCU7 + 1,3-bisphospho-D-glycerate + H+ + NADH -> glyceraldehyde 3-phosphate + NAD + phosphate in the cytoplasm. glyceraldehyde-3-phosphate dehydrogenase (reversible) (EC 1.2.1.12), encoded by YALI0C06369g. PMID 3905788. Reaction included due to orthology and bidirectional BLAST with S. cerevisiae gene, added by getModelFromHomology
- 0.763226 prot_Q6C1K2 + glyceraldehyde 3-phosphate + sedoheptulose 7-phosphate -> D-erythrose 4-phosphate + D-fructose 6-phosphate in the cytoplasm. transaldolase (EC 2.2.1.2), encoded by YALI0F15587g. PMID 8300619. Reaction included due to orthology and bidirectional BLAST with S. cerevisiae gene, added by getModelFromHomology
- 0.217334 prot_Q6C6T4 + D-erythrose 4-phosphate + D-xylulose 5-phosphate -> D-fructose 6-phosphate + glyceraldehyde 3-phosphate in the cytoplasm. transketolase 2 (EC 2.2.1.1), encoded by YALI0E06479g. Reaction included due to orthology and bidirectional BLAST with S. cerevisiae gene, added by getModelFromHomology
- 0.217334 prot_Q6C6T4 + D-fructose 6-phosphate + glyceraldehyde 3-phosphate -> D-erythrose 4-phosphate + D-xylulose 5-phosphate in the cytoplasm. transketolase 2 (reversible) (EC 2.2.1.1), encoded by YALI0E06479g. Reaction included due to orthology and bidirectional BLAST with S. cerevisiae gene, added by getModelFromHomology
- 0.217334 prot_Q6C6T4 + glyceraldehyde 3-phosphate + sedoheptulose 7-phosphate -> D-xylulose 5-phosphate + ribose-5-phosphate in the cytoplasm. transketolase 1 (reversible) (EC 2.2.1.1), encoded by YALI0E06479g. PMID 8268320. Reaction included due to orthology and bidirectional BLAST with S. cerevisiae gene, added by getModelFromHomology
- 0.000445941 prot_Q6C2T9 + glyceraldehyde 3-phosphate -> dihydroxyacetone phosphate in the cytoplasm. triose-phosphate isomerase (reversible) (EC 5.3.1.1), encoded by YALI0F05214g. PMID 6759603. Reaction included due to orthology and bidirectional BLAST with S. cerevisiae gene, added by getModelFromHomology
- 0.0148944 prot_Q6C2T9 + dihydroxyacetone phosphate -> glyceraldehyde 3-phosphate in the cytoplasm. triose-phosphate isomerase (EC 5.3.1.1), encoded by YALI0F05214g. PMID 6759603. Reaction included due to orthology and bidirectional BLAST with S. cerevisiae gene, added by getModelFromHomology
- 0.0129132 prot_P29407 + 1,3-bisphospho-D-glycerate + ADP -> 3-phosphoglycerate + ATP in the cytoplasm. phosphoglycerate kinase (EC 2.7.2.3), encoded by YALI0D12400g. PMID 6347186. Reaction included due to bidirectional BLAST with S. cerevisiae gene, added by getModelFromHomology
- 0.0040746 prot_Q6C284 + 3-phosphoglycerate + NAD -> 3-phospho-hydroxypyruvate + H+ + NADH in the cytoplasm. phosphoglycerate dehydrogenase (EC 1.1.1.399, 1.1.1.95), encoded by YALI0F09966g. PMID 12525494. Reaction included due to orthology and bidirectional BLAST with S. cerevisiae gene, added by getModelFromHomology
- 0.0351318 prot_P29407 + 3-phosphoglycerate + ATP -> 1,3-bisphospho-D-glycerate + ADP in the cytoplasm. phosphoglycerate kinase (reversible) (EC 2.7.2.3), encoded by YALI0D12400g. PMID 6347186. Reaction included due to bidirectional BLAST with S. cerevisiae gene, added by getModelFromHomology
- 0.0144439 prot_Q6CFX7 + 3-phosphoglycerate -> 2-phospho-D-glyceric acid in the cytoplasm. phosphoglycerate mutase (EC 5.4.2.11), encoded by YALI0B02728g. PMID 3033435. Reaction included due to orthology and bidirectional BLAST with S. cerevisiae gene, added by getModelFromHomology
- 0.0571329 prot_Q6C1F3 + 2-phospho-D-glyceric acid -> H2O + phosphoenolpyruvate in the cytoplasm. enolase (EC 4.2.1.11), encoded by YALI0F16819g. PMID 7520111. Reaction included due to orthology and bidirectional BLAST with S. cerevisiae gene, added by getModelFromHomology
- 0.385693 prot_Q6C1F3 + H2O + phosphoenolpyruvate -> 2-phospho-D-glyceric acid in the cytoplasm. enolase (reversible) (EC 4.2.1.11), encoded by YALI0F16819g. PMID 7520111. Reaction included due to orthology and bidirectional BLAST with S. cerevisiae gene, added by getModelFromHomology
- 0.0144439 prot_Q6CFX7 + 2-phospho-D-glyceric acid -> 3-phosphoglycerate in the cytoplasm. phosphoglycerate mutase (reversible) (EC 5.4.2.11), encoded by YALI0B02728g. PMID 3033435. Reaction included due to orthology and bidirectional BLAST with S. cerevisiae gene, added by getModelFromHomology
- 0.0678496 prot_P30614 + ADP + H+ + phosphoenolpyruvate -> ATP + pyruvate in the cytoplasm. pyruvate kinase (EC 2.7.1.40), encoded by YALI0F09185g. PMID 6185493. Reaction included due to orthology and bidirectional BLAST with S. cerevisiae gene, added by getModelFromHomology
- 0.60369 prot_Q6CAV2 + ATP + bicarbonate + pyruvate -> ADP + H+ + oxaloacetate + phosphate in the cytoplasm. pyruvate carboxylase (EC 6.4.1.1), encoded by YALI0C24101g. Reaction included due to bidirectional BLAST with S. cerevisiae gene, added by getModelFromHomology
- 7.91575e-05 prot_Q6C5X9 + H+ + NADH + oxaloacetate -> (S)-malate + NAD in the cytoplasm. malate dehydrogenase, cytoplasmic (reversible) (EC 1.1.1.37), encoded by YALI0E14190g. PMID 11914276. Reaction included due to bidirectional BLAST with S. cerevisiae gene, added by getModelFromHomology
- 0.453501 prot_Q6CBN4 + ATP + oxaloacetate -> ADP + CO2 + phosphoenolpyruvate in the cytoplasm. phosphoenolpyruvate carboxykinase (EC 4.1.1.49), encoded by YALI0C16995g. Reaction included due to orthology and bidirectional BLAST with S. cerevisiae gene, added by getModelFromHomology
- 0.0111111 prot_Q6C6Q4 + ATP + bicarbonate + pyruvate -> ADP + H+ + oxaloacetate + phosphate in the cytoplasm. pyruvate carboxylase (EC 6.4.1.1), encoded by YALI0E07271g. Reaction included due to bidirectional BLAST with S. cerevisiae gene, added by getModelFromHomology
- 0.0807291 prot_P59680 + ATP + sedoheptulose 7-phosphate -> ADP + H+ + sedoheptulose 1,7-bisphosphate in the cytoplasm. phosphofructokinase (s7p) (EC 2.7.1.11), encoded by YALI0D16357g and YALI0D16357g. Reaction included due to bidirectional BLAST with S. cerevisiae gene, added by getModelFromHomology
- 1.82646 prot_Q6C9Q2 + sedoheptulose 1,7-bisphosphate -> phosphate + sedoheptulose 7-phosphate in the cytoplasm. sedoheptulose bisphosphatase (EC 3.1.3.37), encoded by YALI0D09229g. PMID 21663798, 22672422. Reaction included due to orthology and bidirectional BLAST with S. cerevisiae gene, added by getModelFromHomology
- 0.00220223 prot_Q6C682 + 6-O-phosphono-D-glucono-1,5-lactone + H2O -> 6-phospho-D-gluconate + H+ in the cytoplasm. 6-phosphogluconolactonase (EC 3.1.1.31), encoded by YALI0E11671g. PMID 14454532.
- 0.0505065 prot_Q6C2Y4 + isocitrate + NADP(+) -> 2-oxoglutarate + CO2 + NADPH in the cytoplasm. isocitrate dehydrogenase (NADP) (EC 1.1.1.42), encoded by YALI0F04095g. PMID 9175438. Reaction included due to orthology and bidirectional BLAST with S. cerevisiae gene, added by getModelFromHomology
- 16.5949 prot_Q6CEM7 + 5,10-methylenetetrahydrofolate + 2 H+ + NADPH -> 5-methyltetrahydrofolate + NADP(+) in the cytoplasm. 5,10-methylenetetrahydrofolate reductase (NADPH) (EC 1.5.1.20), encoded by YALI0B14465g. PMID 21623372. Reaction included due to orthology and bidirectional BLAST with S. cerevisiae gene, added by getModelFromHomology
- 0.0230039 prot_Q6C859 + 5,10-methylenetetrahydrofolate + H2O + L-glycine -> L-serine + THF in the cytoplasm. glycine hydroxymethyltransferase (reversible) (EC 2.1.2.1), encoded by YALI0D22484g. PMID 8852837.
- 0.0224379 prot_Q6C5P5 + L-serine + THF -> 5,10-methylenetetrahydrofolate + H2O + L-glycine in the cytoplasm. glycine hydroxymethyltransferase (EC 2.1.2.1), encoded by YALI0E16346g. PMID 8852837.
- 0.0224379 prot_Q6C5P5 + 5,10-methylenetetrahydrofolate + H2O + L-glycine -> L-serine + THF in the cytoplasm. glycine hydroxymethyltransferase (reversible) (EC 2.1.2.1), encoded by YALI0E16346g. PMID 8852837.
- 0.0165114 prot_Q6C6D8 + L-serine -> ammonium + pyruvate in the cytoplasm. L-serine deaminase (EC 4.3.1.17, 4.3.1.19), encoded by YALI0E10307g. PMID 2194168. Reaction included due to bidirectional BLAST with S. cerevisiae gene, added by getModelFromHomology
- 0.106082 prot_Q6C5R9 + acetyl-CoA + glyoxylate + H2O -> (S)-malate + CoA + H+ in the cytoplasm. malate synthase (EC 2.3.3.9), encoded by YALI0E15708g.
- 0.0442674 prot_Q6C564 + ATP + glycerone -> ADP + dihydroxyacetone phosphate + H+ in the cytoplasm. dihydroxyacetone kinase (EC 2.7.1.28, 2.7.1.29), encoded by YALI0E20691g. Reaction included due to bidirectional BLAST with S. cerevisiae gene, added by getModelFromHomology
- 7.64262 prot_Q6C2B3 + ATP + glycerone -> ADP + dihydroxyacetone phosphate + H+ in the cytoplasm. dihydroxyacetone kinase (EC 2.7.1.28, 2.7.1.29), encoded by YALI0F09273g. Reaction included due to bidirectional BLAST with S. cerevisiae gene, added by getModelFromHomology
- 0.26384 prot_F2Z672 + ATP + D-fructose -> ADP + D-fructose 6-phosphate + H+ in the cytoplasm. hexokinase (D-fructose:ATP) (EC 2.7.1.1), encoded by YALI0B22308g. Reaction included due to bidirectional BLAST with S. cerevisiae gene, added by getModelFromHomology
- 9.84265 prot_F2Z672 + ATP + D-glucose -> ADP + D-glucose 6-phosphate + H+ in the cytoplasm. hexokinase (D-glucose:ATP) (EC 2.7.1.1, 2.7.1.2), encoded by YALI0B22308g. PMID 6394965. Reaction included due to bidirectional BLAST with S. cerevisiae gene, added by getModelFromHomology
- 8.73004 prot_Q6C5S9 + ATP + D-glucose -> ADP + D-glucose 6-phosphate + H+ in the cytoplasm. hexokinase (D-glucose:ATP) (EC 2.7.1.1, 2.7.1.2), encoded by YALI0E15488g. PMID 6394965. Reaction included due to bidirectional BLAST with S. cerevisiae gene, added by getModelFromHomology
- 0.26384 prot_F2Z672 + ATP + D-mannose -> ADP + D-mannose 6-phosphate + H+ in the cytoplasm. hexokinase (D-mannose:ATP) (EC 2.7.1.1), encoded by YALI0B22308g. Reaction included due to bidirectional BLAST with S. cerevisiae gene, added by getModelFromHomology
- 0.0505065 prot_Q6C2Y4 [cytoplasm] + isocitrate [peroxisome] + NADP(+) [peroxisome] -> 2-oxoglutarate [peroxisome] + CO2 [peroxisome] + NADPH [peroxisome]. isocitrate dehydrogenase (NADP+), peroxisomal (EC 1.1.1.42), encoded by YALI0F04095g. PMID 9175438. Reaction included due to orthology and bidirectional BLAST with S. cerevisiae gene, added by getModelFromHomology
- 0.0249413 prot_Q6CFZ7 [cytoplasm] + 2-oxoglutarate [peroxisome] + L-aspartate [peroxisome] -> L-glutamate [peroxisome] + oxaloacetate [peroxisome]. aspartate transaminase (EC 2.6.1.1), encoded by YALI0B02178g. PMID 9288922. Reaction included due to bidirectional BLAST with S. cerevisiae gene, added by getModelFromHomology
- 0.0197297 prot_Q6CFZ7 [cytoplasm] + L-glutamate [peroxisome] + oxaloacetate [peroxisome] -> 2-oxoglutarate [peroxisome] + L-aspartate [peroxisome]. aspartate transaminase (reversible) (EC 2.6.1.1), encoded by YALI0B02178g. PMID 9288922. Reaction included due to bidirectional BLAST with S. cerevisiae gene, added by getModelFromHomology
- 0.0247474 prot_Q6BZZ9 [cytoplasm] + 2-oxoglutarate [peroxisome] + L-aspartate [peroxisome] -> L-glutamate [peroxisome] + oxaloacetate [peroxisome]. aspartate transaminase (EC 2.6.1.1), encoded by YALI0F29337g. PMID 9288922. Reaction included due to bidirectional BLAST with S. cerevisiae gene, added by getModelFromHomology
- 0.0195763 prot_Q6BZZ9 [cytoplasm] + L-glutamate [peroxisome] + oxaloacetate [peroxisome] -> 2-oxoglutarate [peroxisome] + L-aspartate [peroxisome]. aspartate transaminase (reversible) (EC 2.6.1.1), encoded by YALI0F29337g. PMID 9288922. Reaction included due to bidirectional BLAST with S. cerevisiae gene, added by getModelFromHomology
- 0.0410524 prot_Q6CFZ7 [cytoplasm] + 2-oxoglutarate [peroxisome] + erythro-4-hydroxy-L-glutamic acid [peroxisome] -> 4-hydroxy-2-oxoglutarate [peroxisome] + L-glutamate [peroxisome]. L-erythro-4-hydroxyglutamate:2-oxoglutarate aminotransferase (EC 2.6.1.1), encoded by YALI0B02178g. Reaction included due to bidirectional BLAST with S. cerevisiae gene, added by getModelFromHomology
- 0.0197297 prot_Q6CFZ7 [cytoplasm] + 3-(4-hydroxyphenyl)pyruvate [peroxisome] + L-glutamate [peroxisome] -> 2-oxoglutarate [peroxisome] + L-tyrosine [peroxisome]. tyrosine transaminase (EC 2.6.1.1), encoded by YALI0B02178g. Reaction included due to bidirectional BLAST with S. cerevisiae gene, added by getModelFromHomology
- 0.0407333 prot_Q6BZZ9 [cytoplasm] + 2-oxoglutarate [peroxisome] + erythro-4-hydroxy-L-glutamic acid [peroxisome] -> 4-hydroxy-2-oxoglutarate [peroxisome] + L-glutamate [peroxisome]. L-erythro-4-hydroxyglutamate:2-oxoglutarate aminotransferase (EC 2.6.1.1), encoded by YALI0F29337g. Reaction included due to bidirectional BLAST with S. cerevisiae gene, added by getModelFromHomology
- 0.0195763 prot_Q6BZZ9 [cytoplasm] + 3-(4-hydroxyphenyl)pyruvate [peroxisome] + L-glutamate [peroxisome] -> 2-oxoglutarate [peroxisome] + L-tyrosine [peroxisome]. tyrosine transaminase (EC 2.6.1.1), encoded by YALI0F29337g. Reaction included due to bidirectional BLAST with S. cerevisiae gene, added by getModelFromHomology
- 0.0847937 prot_Q6C7I2 [cytoplasm] + acetyl-CoA [peroxisome] + H2O [peroxisome] + oxaloacetate [peroxisome] -> citrate [peroxisome] + CoA [peroxisome] + H+ [peroxisome]. citrate synthase, peroxisomal (EC 2.3.3.16), encoded by YALI0E00638g. PMID 10587442. Reaction included due to bidirectional BLAST with S. cerevisiae gene, added by getModelFromHomology
- 0.480388 prot_Q6C793 [cytoplasm] + acetyl-CoA [peroxisome] + H2O [peroxisome] + oxaloacetate [peroxisome] -> citrate [peroxisome] + CoA [peroxisome] + H+ [peroxisome]. citrate synthase, peroxisomal (EC 2.3.3.16), encoded by YALI0E02684g. PMID 10587442. Reaction included due to bidirectional BLAST with S. cerevisiae gene, added by getModelFromHomology
- 8.19513e-05 prot_Q6C8V3 [cytoplasm] + H+ [peroxisome] + NADH [peroxisome] + oxaloacetate [peroxisome] -> (S)-malate [peroxisome] + NAD [peroxisome]. malate dehydrogenase, peroxisomal (reversible) (EC 1.1.1.37), encoded by YALI0D16753g. PMID 9175438. Reaction included due to bidirectional BLAST with S. cerevisiae gene, added by getModelFromHomology
- 0.00873381 prot_Q6C8V3 [cytoplasm] + (S)-malate [peroxisome] + NAD [peroxisome] -> H+ [peroxisome] + NADH [peroxisome] + oxaloacetate [peroxisome]. malate dehydrogenase, peroxisomal (EC 1.1.1.37), encoded by YALI0D16753g. PMID 9175438. Reaction included due to bidirectional BLAST with S. cerevisiae gene, added by getModelFromHomology
- 7.91575e-05 prot_Q6C5X9 [cytoplasm] + H+ [peroxisome] + NADH [peroxisome] + oxaloacetate [peroxisome] -> (S)-malate [peroxisome] + NAD [peroxisome]. malate dehydrogenase, peroxisomal (reversible) (EC 1.1.1.37), encoded by YALI0E14190g. PMID 9175438. Reaction included due to bidirectional BLAST with S. cerevisiae gene, added by getModelFromHomology
- 0.00843607 prot_Q6C5X9 [cytoplasm] + (S)-malate [peroxisome] + NAD [peroxisome] -> H+ [peroxisome] + NADH [peroxisome] + oxaloacetate [peroxisome]. malate dehydrogenase, peroxisomal (EC 1.1.1.37), encoded by YALI0E14190g. PMID 9175438. Reaction included due to bidirectional BLAST with S. cerevisiae gene, added by getModelFromHomology
- 0.919921 prot_Q6C6D8 + L-threonine -> 2-oxobutanoate + ammonium in the cytoplasm. L-threonine deaminase (EC 4.3.1.17, 4.3.1.19), encoded by YALI0E10307g. PMID 1628804. Reaction included due to bidirectional BLAST with S. cerevisiae gene, added by getModelFromHomology
- 0.0562427 prot_Q6CAI4 [cytoplasm] + L-threonine [mitochondrion] -> 2-oxobutanoate [mitochondrion] + ammonium [mitochondrion]. L-threonine deaminase (EC 4.3.1.19), encoded by YALI0D02497g. PMID 3289762. Reaction included due to orthology and bidirectional BLAST with S. cerevisiae gene, added by getModelFromHomology
- 0.103489 prot_Q6C8J4 [cytoplasm] + acetyl-CoA [peroxisome] + glyoxylate [peroxisome] + H2O [peroxisome] -> (S)-malate [peroxisome] + CoA [peroxisome] + H+ [peroxisome]. malate synthase (EC 2.3.3.9), encoded by YALI0D19140g. PMID 11846793.
- 0.106082 prot_Q6C5R9 [cytoplasm] + acetyl-CoA [peroxisome] + glyoxylate [peroxisome] + H2O [peroxisome] -> (S)-malate [peroxisome] + CoA [peroxisome] + H+ [peroxisome]. malate synthase (EC 2.3.3.9), encoded by YALI0E15708g. PMID 11846793.
- 0.676227 prot_P41555 [cytoplasm] + (2S,3R)-3-hydroxybutane-1,2,3-tricarboxylic acid [mitochondrion] -> pyruvate [mitochondrion] + succinate [mitochondrion]. methylisocitrate lyase (EC 4.1.3.30), encoded by YALI0C16885g. PMID 16332871.
- 4.97199 prot_Q6BZP5 [cytoplasm] + (2S,3R)-3-hydroxybutane-1,2,3-tricarboxylic acid [mitochondrion] -> pyruvate [mitochondrion] + succinate [mitochondrion]. methylisocitrate lyase (EC 4.1.3.30), encoded by YALI0F31999g. PMID 16332871.
- 0.00588722 prot_Q6C7U9 + methanethiol + O-acetyl-L-homoserine -> acetate + H+ + L-methionine in the cytoplasm. O-acetylhomoserine (thiol)-lyase (EC 2.5.1.47, 2.5.1.49), encoded by YALI0D25168g. PMID 15042590. Reaction included due to orthology and bidirectional BLAST with S. cerevisiae gene, added by getModelFromHomology
- 1.06461 prot_Q6C7U9 + hydrogen sulfide + O-acetyl-L-homoserine -> acetate + H+ + L-homocysteine in the cytoplasm. O-acetylhomoserine (thiol)-lyase (EC 2.5.1.47, 2.5.1.49), encoded by YALI0D25168g. PMID 15042590. Reaction included due to orthology and bidirectional BLAST with S. cerevisiae gene, added by getModelFromHomology
- 0.0135923 prot_Q6C340 [cytoplasm] + 0.00588184 prot_Q6C7J7 [cytoplasm] + 0.0164022 prot_Q6C8C6 [cytoplasm] + 0.0335583 prot_Q6CHE0 [cytoplasm] + 5,10-methenyl-THF [mitochondrion] + H2O [mitochondrion] -> 5-formyltetrahydrofolic acid [mitochondrion] + H+ [mitochondrion]. tetrahydrofolate aminomethyltransferase (EC 1.4.4.2, 1.8.1.4, 2.1.2.10), encoded by YALI0E00242g and YALI0F02849g and YALI0D20768g and YALI0A09856g. Reaction included due to orthology and bidirectional BLAST with S. cerevisiae gene, added by getModelFromHomology, manual curated grRules
- 0.0866942 prot_Q6C5N1 + glyoxylate + L-alanine -> L-glycine + pyruvate in the cytoplasm. alanine glyoxylate aminotransferase (EC 2.6.1.44), encoded by YALI0E16643g. Reaction included due to bidirectional BLAST with S. cerevisiae gene, added by getModelFromHomology
- 4.44775 prot_Q6C9P6 + citrate -> cis-aconitate + H2O in the cytoplasm. citrate to cis-aconitate(3-), cytoplasmic (EC 4.2.1.3), encoded by YALI0D09361g. PMID 15975908.
- 4.53328 prot_Q6C9P6 + cis-aconitate + H2O -> citrate in the cytoplasm. citrate to cis-aconitate(3-), cytoplasmic (reversible) (EC 4.2.1.3), encoded by YALI0D09361g. PMID 15975908.
- 0.141243 prot_Q6C5V2 + citrate -> cis-aconitate + H2O in the cytoplasm. citrate to cis-aconitate(3-), cytoplasmic (EC 4.2.1.3), encoded by YALI0E14949g. PMID 15975908.
- 0.141243 prot_Q6C5V2 + cis-aconitate + H2O -> citrate in the cytoplasm. citrate to cis-aconitate(3-), cytoplasmic (reversible) (EC 4.2.1.3), encoded by YALI0E14949g. PMID 15975908.
- 4.53328 prot_Q6C9P6 + cis-aconitate + H2O -> isocitrate in the cytoplasm. cis-aconitate(3-) to isocitrate (EC 4.2.1.3), encoded by YALI0D09361g. PMID 15975908.
- 1.97868 prot_P41555 + isocitrate -> glyoxylate + succinate in the cytoplasm. isocitrate lyase (EC 4.1.3.1, 4.1.3.30), encoded by YALI0C16885g.
- 4.97199 prot_Q6BZP5 + isocitrate -> glyoxylate + succinate in the cytoplasm. isocitrate lyase (EC 4.1.3.1, 4.1.3.30), encoded by YALI0F31999g.
- 21.4301 prot_Q6C9P6 + isocitrate -> cis-aconitate + H2O in the cytoplasm. cis-aconitate(3-) to isocitrate (reversible) (EC 4.2.1.3), encoded by YALI0D09361g. PMID 15975908.
- 0.141243 prot_Q6C5V2 + cis-aconitate + H2O -> isocitrate in the cytoplasm. cis-aconitate(3-) to isocitrate (EC 4.2.1.3), encoded by YALI0E14949g. PMID 15975908.
- 0.141243 prot_Q6C5V2 + isocitrate -> cis-aconitate + H2O in the cytoplasm. cis-aconitate(3-) to isocitrate (reversible) (EC 4.2.1.3), encoded by YALI0E14949g. PMID 15975908.
- 42.037 prot_Q6C297 + formaldehyde + glutathione + NAD -> H+ + NADH + S-formylglutathione in the cytoplasm. formaldehyde dehydrogenase (EC 1.1.1.-, 1.1.1.1, 1.1.1.284), encoded by YALI0F09603g. Reaction included due to orthology and bidirectional BLAST with S. cerevisiae gene, added by getModelFromHomology
- 0.350234 prot_Q6CBB1 + H2O + S-formylglutathione -> formate + glutathione + H+ in the cytoplasm. S-formylglutathione hydralase (EC 3.1.2.12), encoded by YALI0C20405g. Reaction included due to orthology and bidirectional BLAST with S. cerevisiae gene, added by getModelFromHomology
- 2.35892 prot_Q6CH50 + formate + NAD -> CO2 + NADH in the cytoplasm. formate dehydrogenase (EC 1.2.1.2), encoded by YALI0A12353g. Reaction included due to bidirectional BLAST with S. cerevisiae gene, added by getModelFromHomology
- 4.98162 prot_Q6C009 + formate + NAD -> CO2 + NADH in the cytoplasm. formate dehydrogenase (EC 1.2.1.2), encoded by YALI0F28765g. Reaction included due to bidirectional BLAST with S. cerevisiae gene, added by getModelFromHomology
- 4.26859 prot_Q6CDZ5 + formate + NAD -> CO2 + NADH in the cytoplasm. formate dehydrogenase (EC 1.2.1.2), encoded by YALI0B19976g. Reaction included due to bidirectional BLAST with S. cerevisiae gene, added by getModelFromHomology
- 4.87764 prot_Q6CDN8 + formate + NAD -> CO2 + NADH in the cytoplasm. formate dehydrogenase (EC 1.2.1.2), encoded by YALI0B22506g. Reaction included due to bidirectional BLAST with S. cerevisiae gene, added by getModelFromHomology
- 3.9406 prot_Q6CCN0 + formate + NAD -> CO2 + NADH in the cytoplasm. formate dehydrogenase (EC 1.2.1.2), encoded by YALI0C08074g. Reaction included due to bidirectional BLAST with S. cerevisiae gene, added by getModelFromHomology
- 4.75176 prot_Q6CBY8 + formate + NAD -> CO2 + NADH in the cytoplasm. formate dehydrogenase (EC 1.2.1.2), encoded by YALI0C14344g. Reaction included due to bidirectional BLAST with S. cerevisiae gene, added by getModelFromHomology
- 3.11284 prot_Q6C5X6 + formate + NAD -> CO2 + NADH in the cytoplasm. formate dehydrogenase (EC 1.2.1.2), encoded by YALI0E14256g. Reaction included due to bidirectional BLAST with S. cerevisiae gene, added by getModelFromHomology
- 4.01275 prot_Q6C5R4 + formate + NAD -> CO2 + NADH in the cytoplasm. formate dehydrogenase (EC 1.2.1.2), encoded by YALI0E15840g. Reaction included due to bidirectional BLAST with S. cerevisiae gene, added by getModelFromHomology
- 4.2203 prot_Q6C1S2 + formate + NAD -> CO2 + NADH in the cytoplasm. formate dehydrogenase (EC 1.2.1.2), encoded by YALI0F13937g. Reaction included due to bidirectional BLAST with S. cerevisiae gene, added by getModelFromHomology
- 4.72794 prot_Q6C1I4 + formate + NAD -> CO2 + NADH in the cytoplasm. formate dehydrogenase (EC 1.2.1.2), encoded by YALI0F15983g. Reaction included due to bidirectional BLAST with S. cerevisiae gene, added by getModelFromHomology
- 0.0860489 prot_Q6CBB1 + formate + glutathione + H+ -> H2O + S-formylglutathione in the cytoplasm. S-formylglutathione hydralase (reversible) (EC 3.1.2.12), encoded by YALI0C20405g. Reaction included due to orthology and bidirectional BLAST with S. cerevisiae gene, added by getModelFromHomology
- 0.16232 prot_Q6C4S9 [cytoplasm] + 0.222151 prot_Q6CA97 [cytoplasm] + ATP [mitochondrion] + CoA [mitochondrion] + itaconate [mitochondrion] -> ADP [mitochondrion] + itaconyl-CoA [mitochondrion] + phosphate [mitochondrion]. itaconate-CoA ligase (ADP-forming) (EC 6.2.1.5), encoded by YALI0D04741g and YALI0E24013g. PMID 9874242. Reaction included due to orthology and bidirectional BLAST with S. cerevisiae gene, added by getModelFromHomology
- 0.433838 prot_Q6C4S9 [cytoplasm] + 0.59375 prot_Q6CA97 [cytoplasm] + ADP [mitochondrion] + itaconyl-CoA [mitochondrion] + phosphate [mitochondrion] -> ATP [mitochondrion] + CoA [mitochondrion] + itaconate [mitochondrion]. itaconate-CoA ligase (ADP-forming) (reversible) (EC 6.2.1.5), encoded by YALI0D04741g and YALI0E24013g. PMID 9874242. Reaction included due to orthology and bidirectional BLAST with S. cerevisiae gene, added by getModelFromHomology